Escherichia coli str. K-12 substr. MG1655 (brsynth/rpExtractSink): seed:Peptidoglycan Biosynthesis 2/UDP N acetylglucosamine to UDP N acetylmuramate
Organism: Escherichia coli K-12
4 reactions and 5 genes.
The model file names no subsystems; reactions are grouped by the subsystem or pathway that their identifiers have in BiGG, VMH, KEGG or MetaCyc, so a group may be only a fragment of its pathway.

- ATP + D-glutamate + UDP-N-acetylmuramoyl-L-alanine -> H(+) + ADP + UDP-N-acetylmuramoyl-L-alanyl-D-glutamic acid + phosphate in the cytoplasm. R20C805A (EC 6.3.2.9), encoded by MURD_ECOLI. KEGG R02783; MetaNetX MNXR138900.
- ATP + meso-2,6-diaminopimelate + UDP-N-acetylmuramoyl-L-alanyl-D-glutamic acid -> H(+) + UDP-N-acetyl-alpha-D-muramoyl-L-alanyl-gamma-D-glutamyl-meso-diaminopimelate + ADP + phosphate in the cytoplasm. R34E1F233 (EC 6.3.2.13), encoded by MURE_ECOLI. KEGG R02788; MetaNetX MNXR138890.
- D-glutamate <-> L-glutamate in the cytoplasm. R27A5E88F (EC 5.1.1.3), encoded by MURI_ECOLI. Rhea 12813, 12814; KEGG R00260; MetaNetX MNXR100288.
- 2 D-alanine + ATP <-> H(+) + D-alanyl-D-alanine + ADP + phosphate in the cytoplasm. RBEF6EB74 (EC 6.3.2.4), encoded by DDLA_ECOLI or DDLB_ECOLI. Rhea 11224, 11225; KEGG R01150; MetaNetX MNXR95678.

Genes: MURD_ECOLI, MURI_ECOLI, MURE_ECOLI, DDLA_ECOLI, DDLB_ECOLI